Benzoate degradation in an organism or community that the file does not name
Subsystem of . (ModelSEED/MicrobiomeNotebooks), a genome-scale metabolic model of an organism or community that the file does not name. It holds 5 reactions and 3 genes.
The model file names no subsystems; reactions are grouped by the subsystem or pathway that their identifiers have in BiGG, VMH, KEGG or MetaCyc, so a group may be only a fragment of its pathway.

1. 4-Carboxymuconolactone carboxy-lyase, EC 4.1.1.44
   H+ + 4-Carboxymuconolactone => CO2 + 3-oxoadipate-enol-lactone  (cytosol)
   Genes: OLPOLE_03395 or OLPOLE_12240 or OLPOLE_12250

2. dicarboxylate 3oxoacyl-coa thiolase (c7:0), EC 2.3.1.-
   Acetyl-CoA + Glutaryl-CoA => CoA + 3-Ketopimelyl-CoA  (cytosol)

3. 3-hydroxypimeloyl-CoA:NAD+ oxidoreductase, EC 1.1.1.259
   3-Ketopimelyl-CoA + NADH + H+ => 3-Hydroxypimelyl-CoA + NAD  (cytosol)

4. dicarboxylate enoyl-coa hydratase (c7:0), EC 4.2.1.-
   3-Hydroxypimelyl-CoA => 6-Carboxyhex-2-enoyl-CoA + H2O  (cytosol)

5. pimeloyl-CoA:NAD+ oxidoreductase, EC 1.3.1.62
   NADH + 6-Carboxyhex-2-enoyl-CoA => NAD + Pimeloyl-CoA  (cytosol)

Genes: OLPOLE_03395, OLPOLE_12240, OLPOLE_12250